Chloroalkane and chloroalkene degradation in Oscillibacter valericigenes (strain DSM 18026 / NBRC 101213 / Sjm18-20)
Subsystem of Path2Models BMID000000141201, a genome-scale metabolic model of Oscillibacter valericigenes (strain DSM 18026 / NBRC 101213 / Sjm18-20). It holds 3 reactions and 2 genes.
The model assigns no subsystems; reactions are grouped by the KEGG pathway of their KEGG reaction, so a group may be only a fragment of its pathway. Arrows are two-way because the pipeline did not curate directions.

1. R05351 (MNXR16035_i), EC 1.1.1.-
   H(+) + NADH(2-) + acetyl-CoA(4-) <-> CoA + oxirane + NAD(+)  (intracellular)
   Genes: OBV_33590
   KEGG R05351

2. trans-3-Chloro-2-propene-1-ol:NAD+ oxidoreductase (MNXR15972_i), EC 1.1.1.1
   H(+) + NADH(2-) + trans-3-Chloroallyl aldehyde <-> 3-chloroprop-2-en-1-ol + NAD(+)  (intracellular)
   Genes: OBV_16540
   KEGG R05233

3. cis-3-chloro-2-propene-1-ol:NAD+ oxidoreductase (MNXR15973_i), EC 1.1.1.1
   H(+) + NADH(2-) + cis-3-Chloroallyl aldehyde <-> cis-3-chloroprop-2-en-1-ol + NAD(+)  (intracellular)
   Genes: OBV_16540
   KEGG R05234